# Nucleotide metabolism - Halomonas sp. M1
KEGG pathway hamz01232
Organism: Halomonas sp. M1 (Prokaryotes > Bacteria > other Gammaproteobacteria > Halomonas)
Genes are placed on KEGG's reference pathway by orthology. The organism may not use every step.
Only part of this genome's gene assignments is listed here.
Class: Pathway map

Pyrimidine deoxyribonucleotide biosynthesis, UDP => dTTP (module M00938, complete in this genome)
(1) UDP <=> dUDP. dUDP + Thioredoxin disulfide + H2O <=> Thioredoxin + UDP (R02018, EC 1.17.4.1). Catalysed by ribonucleoside-diphosphate reductase beta chain: nrdF (P8S55_03690).
(2) dUDP <=> dUTP. ATP + dUDP <=> ADP + dUTP (R02331, EC 2.7.4.6). Catalysed by nucleoside-diphosphate kinase: ndk (P8S55_14535).
(3) dUTP => dUMP. dUTP + H2O <=> dUMP + Diphosphate (R02100, EC 3.6.1.23). Catalysed by dUTP diphosphatase: dut (P8S55_13870).
(4) dUMP => dTMP. Reaction R02101 or R06613.
(5) dTMP => dTDP. ATP + dTMP <=> ADP + dTDP (R02094, EC 2.7.4.9). Catalysed by dTMP kinase: tmk (P8S55_03755).
(6) dTDP <=> dTTP. ATP + dTDP <=> ADP + dTTP (R02093, EC 2.7.4.6). Catalysed by nucleoside-diphosphate kinase: ndk.

Adenine ribonucleotide biosynthesis, IMP => ADP,ATP (module M00049, complete in this genome)
(1) IMP => N6-(1,2-Dicarboxyethyl)-AMP. GTP + IMP + L-Aspartate <=> GDP + Orthophosphate + N6-(1,2-Dicarboxyethyl)-AMP (R01135, EC 6.3.4.4). Catalysed by adenylosuccinate synthase: P8S55_04290.
(2) N6-(1,2-Dicarboxyethyl)-AMP => AMP. N6-(1,2-Dicarboxyethyl)-AMP <=> Fumarate + AMP (R01083, EC 4.3.2.2). Catalysed by adenylosuccinate lyase: purB (P8S55_05830).
(3) AMP <=> ADP. ATP + AMP <=> 2 ADP (R00127, EC 2.7.4.3). Catalysed by adenylate kinase: adk (P8S55_07730).
(4) ADP <=> ATP. ATP + NDP <=> ADP + Nucleoside triphosphate (R00331, EC 2.7.4.6). Catalysed by nucleoside-diphosphate kinase: ndk.

Deoxyribonucleotide biosynthesis, ADP/GDP/CDP/UDP => dATP/dGTP/dCTP/dUTP (module M00053, partly present)
(1) ADP => dADP. dADP + Thioredoxin disulfide + H2O <=> Thioredoxin + ADP (R02017, EC 1.17.4.1). Catalysed by ribonucleoside-diphosphate reductase beta chain: nrdF.
(2) dADP <=> dATP. ATP + dADP <=> ADP + dATP (R01137, EC 2.7.4.6). Catalysed by nucleoside-diphosphate kinase: ndk.
(3) New starting compound: GDP => dGDP. dGDP + Thioredoxin disulfide + H2O <=> GDP + Thioredoxin (R02019, EC 1.17.4.1). Catalysed by ribonucleoside-diphosphate reductase beta chain: nrdF.
(4) dGDP <=> dGTP. ATP + dGDP <=> ADP + dGTP (R01857, EC 2.7.4.6). Catalysed by nucleoside-diphosphate kinase: ndk.
(5) New starting compound: CDP => dCDP. dCDP + Thioredoxin disulfide + H2O <=> Thioredoxin + CDP (R02024, EC 1.17.4.1). Catalysed by ribonucleoside-diphosphate reductase beta chain: nrdF.
(6) dCDP <=> dCTP. ATP + dCDP <=> ADP + dCTP (R02326, EC 2.7.4.6). Catalysed by nucleoside-diphosphate kinase: ndk.
(7) New starting compound: UDP <=> dUDP. Reaction R02018 (nrdF), as in step 1 of module M00938.
(8) dUDP <=> dUTP. Reaction R02331 (ndk), as in step 2 of module M00938.

Adenine ribonucleotide degradation, AMP => Urate (module M00958, partly present)
(1) AMP => IMP. Reaction R00181.
(2) IMP => Inosine. IMP + H2O <=> Inosine + Orthophosphate (R01126, EC 3.1.3.5, 3.1.3.-). Catalysed by 5'/3'-nucleotidase: surE (P8S55_15440); GMP/IMP 5'-nucleotidase: yrfG (P8S55_16760).
(3) From the substrate of step 1: AMP => Adenosine. AMP + H2O <=> Adenosine + Orthophosphate (R00183, EC 3.1.3.5). Catalysed by 5'/3'-nucleotidase: surE.
(4) Adenosine => Inosine. Adenosine + H2O <=> Inosine + Ammonia (R01560, EC 3.5.4.4). Catalysed by purine-nucleoside/S-methyl-5'-thioadenosine phosphorylase / adenosine deaminase: pgeF (P8S55_13255).
(5) Inosine <=> Hypoxanthine. Inosine + Orthophosphate <=> Hypoxanthine + alpha-D-Ribose 1-phosphate (R01863, EC 2.4.2.1). Catalysed by purine-nucleoside phosphorylase: deoD (P8S55_06815); purine-nucleoside/S-methyl-5'-thioadenosine phosphorylase / adenosine deaminase: pgeF.
(6) Hypoxanthine => Xanthine. Reaction R01768 or R01769.
(7) Xanthine => Urate. Reaction R02103 or R02107.

Guanine ribonucleotide biosynthesis, IMP => GDP,GTP (module M00050, partly present)
(1) IMP => Xanthosine 5'-phosphate. IMP + NAD+ + H2O <=> Xanthosine 5'-phosphate + NADH + H+ (R01130, EC 1.1.1.205). Catalysed by IMP dehydrogenase: guaB (P8S55_07325).
(2) Xanthosine 5'-phosphate => GMP. Reaction R01230 or R01231.
(3) GMP <=> GDP. ATP + GMP <=> ADP + GDP (R00332, EC 2.7.4.8). Catalysed by guanylate kinase: gmk (P8S55_10985).
(4) GDP <=> GTP. ATP + GDP <=> ADP + GTP (R00330, EC 2.7.4.6). Catalysed by nucleoside-diphosphate kinase: ndk.

Pyrimidine ribonucleotide biosynthesis, UMP => UDP/UTP,CDP/CTP (module M00052, partly present)
(1) UMP <=> UDP. ATP + UMP <=> ADP + UDP (R00158, EC 2.7.4.22). Catalysed by uridylate kinase: pyrH (P8S55_13970).
(2) UDP <=> UTP. ATP + UDP <=> ADP + UTP (R00156, EC 2.7.4.6). Catalysed by nucleoside-diphosphate kinase: ndk.
(3) UTP => CTP. Reaction R00571 or R00573.
(4) CTP <=> CDP. ATP + CDP <=> ADP + CTP (R00570, EC 2.7.4.6). Catalysed by nucleoside-diphosphate kinase: ndk.

Guanine ribonucleotide degradation, GMP => Urate (module M00959, partly present)
(1) GMP => Guanosine. GMP + H2O <=> Guanosine + Orthophosphate (R01227, EC 3.1.3.5, 3.1.3.-). Catalysed by 5'/3'-nucleotidase: surE; GMP/IMP 5'-nucleotidase: yrfG.
(2) Guanosine <=> Guanine. Guanosine + Orthophosphate <=> Guanine + alpha-D-Ribose 1-phosphate (R02147, EC 2.4.2.1). Catalysed by purine-nucleoside phosphorylase: deoD; purine-nucleoside/S-methyl-5'-thioadenosine phosphorylase / adenosine deaminase: pgeF.
(3) Guanine => Xanthine. Guanine + H2O <=> Xanthine + Ammonia (R01676, EC 3.5.4.3). Catalysed by guanine deaminase: guaD (P8S55_13615).
(4) Xanthine => Urate. Reaction R02103 or R02107.

Further reactions
AMP => Adenine. AMP + H2O <=> Adenine + D-Ribose 5-phosphate (R00182, EC 3.2.2.4). Catalysed by pyrimidine/purine-5'-nucleotide nucleosidase: ppnN (P8S55_02435).
Adenine => Hypoxanthine. Adenine + H2O <=> Hypoxanthine + Ammonia (R01244, EC 3.5.4.2). Catalysed by adenine deaminase: P8S55_01385.
dGMP => Deoxyguanosine. dGMP + H2O <=> Deoxyguanosine + Orthophosphate (R01968, EC 3.1.3.5). Catalysed by 5'/3'-nucleotidase: surE.
Deoxyguanosine <=> Guanine. Deoxyguanosine + Orthophosphate <=> Guanine + 2-Deoxy-D-ribose 1-phosphate (R01969, EC 2.4.2.1). Catalysed by purine-nucleoside phosphorylase: deoD.
Guanine => GMP. GMP + Diphosphate <=> Guanine + 5-Phospho-alpha-D-ribose 1-diphosphate (R01229, EC 2.4.2.22). Catalysed by xanthine phosphoribosyltransferase: gpt (P8S55_01170).
dGMP <=> dGDP. ATP + dGMP <=> ADP + dGDP (R02090, EC 2.7.4.8). Catalysed by guanylate kinase: gmk.
CMP => Cytosine. CMP + H2O <=> Cytosine + D-Ribose 5-phosphate (R00510, EC 3.2.2.10). Catalysed by pyrimidine/purine-5'-nucleotide nucleosidase: ppnN.
Cytosine => Uracil. Cytosine + H2O <=> Uracil + Ammonia (R00974, EC 3.5.4.1). Catalysed by cytosine/creatinine deaminase: codA (P8S55_08980).
Uracil => UMP. UMP + Diphosphate <=> Uracil + 5-Phospho-alpha-D-ribose 1-diphosphate (R00966, EC 2.4.2.9). Catalysed by uracil phosphoribosyltransferase: upp (P8S55_01180).
UMP => Uridine. UMP + H2O <=> Uridine + Orthophosphate (R00963, EC 3.1.3.5). Catalysed by 5'/3'-nucleotidase: surE.
UMP => Uracil. UMP + H2O <=> Uracil + D-Ribose 5-phosphate (R12955, EC 3.2.2.10). Catalysed by pyrimidine/purine-5'-nucleotide nucleosidase: ppnN.
CMP => Cytidine. CMP + H2O <=> Cytidine + Orthophosphate (R00511, EC 3.1.3.5). Catalysed by 5'/3'-nucleotidase: surE.
CMP <=> CDP. ATP + CMP <=> ADP + CDP (R00512, EC 2.7.4.25). Catalysed by CMP/dCMP kinase: cmk (P8S55_02530).
Cytidine => Uridine. Cytidine + H2O <=> Uridine + Ammonia (R01878, EC 3.5.4.5). Catalysed by cytidine deaminase: cdd (P8S55_06820).
dUMP => dUDP. ATP + dUMP <=> ADP + dUDP (R02098, EC 2.7.4.9). Catalysed by dTMP kinase: tmk.
dUMP => Deoxyuridine. dUMP + H2O <=> Deoxyuridine + Orthophosphate (R02102, EC 3.1.3.5). Catalysed by 5'/3'-nucleotidase: surE.
dCMP => Deoxycytidine. dCMP + H2O <=> Deoxycytidine + Orthophosphate (R01664, EC 3.1.3.5). Catalysed by 5'/3'-nucleotidase: surE.
dCMP <=> dCDP. ATP + dCMP <=> ADP + dCDP (R01665, EC 2.7.4.25). Catalysed by CMP/dCMP kinase: cmk.
Deoxycytidine => Deoxyuridine. Deoxycytidine + H2O <=> Deoxyuridine + Ammonia (R02485, EC 3.5.4.5). Catalysed by cytidine deaminase: cdd.
dCTP => dUTP. dCTP + H2O <=> dUTP + Ammonia (R02325, EC 3.5.4.13). Catalysed by dCTP deaminase: dcd (P8S55_01090).
dTMP => Thymidine. dTMP + H2O <=> Thymidine + Orthophosphate (R01569, EC 3.1.3.5). Catalysed by 5'/3'-nucleotidase: surE.
dTMP => Thymine. dTMP + H2O <=> Thymine + 2-Deoxy-D-ribose 1-phosphate (R12956, EC 3.2.2.10). Catalysed by pyrimidine/purine-5'-nucleotide nucleosidase: ppnN.
Thymidine <=> Thymine. Thymidine + Orthophosphate <=> Thymine + 2-Deoxy-D-ribose 1-phosphate (R01570, EC 2.4.2.4). Catalysed by thymidine phosphorylase: deoA (P8S55_06805).
dTTP => dTMP. dTTP + H2O <=> dTMP + Diphosphate (R11323, EC 3.6.1.9). Catalysed by nucleoside triphosphate diphosphatase: mazG (P8S55_03550).
Adenosine <=> Adenine. Adenosine + Orthophosphate <=> Adenine + alpha-D-Ribose 1-phosphate (R01561, EC 2.4.2.1). Catalysed by purine-nucleoside phosphorylase: deoD; purine-nucleoside/S-methyl-5'-thioadenosine phosphorylase / adenosine deaminase: pgeF.
Xanthine => Xanthosine 5'-phosphate. Xanthosine 5'-phosphate + Diphosphate <=> Xanthine + 5-Phospho-alpha-D-ribose 1-diphosphate (R02142, EC 2.4.2.22). Catalysed by xanthine phosphoribosyltransferase: gpt.
Xanthosine 5'-phosphate => Xanthosine. Xanthosine 5'-phosphate + H2O <=> Xanthosine + Orthophosphate (R02719, EC 3.1.3.5). Catalysed by 5'/3'-nucleotidase: surE.
Xanthosine <=> Xanthine. Xanthosine + Orthophosphate <=> Xanthine + alpha-D-Ribose 1-phosphate (R02297, EC 2.4.2.1). Catalysed by purine-nucleoside phosphorylase: deoD.
ATP => AMP. ATP + H2O <=> AMP + Diphosphate (R00087, EC 3.6.1.9). Catalysed by nucleoside triphosphate diphosphatase: mazG.
GTP => GMP. GTP + H2O <=> GMP + Diphosphate (R00426, EC 3.6.1.9). Catalysed by nucleoside triphosphate diphosphatase: mazG.
UTP => UMP. UTP + H2O <=> UMP + Diphosphate (R00662, EC 3.6.1.9). Catalysed by nucleoside triphosphate diphosphatase: mazG.
CTP => CMP. CTP + H2O <=> CMP + Diphosphate (R00515, EC 3.6.1.9). Catalysed by nucleoside triphosphate diphosphatase: mazG.
XTP => Xanthosine 5'-phosphate. XTP + H2O <=> Xanthosine 5'-phosphate + Diphosphate (R02720, EC 3.6.1.66). Catalysed by XTP/dITP diphosphohydrolase: rdgB (P8S55_11310).
dIDP <=> dITP. ATP + dIDP <=> ADP + dITP (R03530, EC 2.7.4.6). Catalysed by nucleoside-diphosphate kinase: ndk.
dITP => 2'-Deoxyinosine 5'-phosphate. dITP + H2O <=> 2'-Deoxyinosine 5'-phosphate + Diphosphate (R03531, EC 3.6.1.66). Catalysed by XTP/dITP diphosphohydrolase: rdgB.
2'-Deoxyinosine 5'-phosphate => Deoxyinosine. 2'-Deoxyinosine 5'-phosphate + H2O <=> Deoxyinosine + Orthophosphate (R12958, EC 3.1.3.5). Catalysed by 5'/3'-nucleotidase: surE.
Deoxyinosine <=> Hypoxanthine. Deoxyinosine + Orthophosphate <=> Hypoxanthine + 2-Deoxy-D-ribose 1-phosphate (R02748, EC 2.4.2.1). Catalysed by purine-nucleoside phosphorylase: deoD.
IDP <=> ITP. ATP + IDP <=> ADP + ITP (R00722, EC 2.7.4.6). Catalysed by nucleoside-diphosphate kinase: ndk.
dAMP <=> dADP. ATP + dAMP <=> ADP + dADP (R01547, EC 2.7.4.3). Catalysed by adenylate kinase: adk.
dAMP => Deoxyadenosine. dAMP + H2O <=> Deoxyadenosine + Orthophosphate (R02088, EC 3.1.3.5). Catalysed by 5'/3'-nucleotidase: surE.
Deoxyadenosine <=> Adenine. Deoxyadenosine + Orthophosphate <=> Adenine + 2-Deoxy-D-ribose 1-phosphate (R02557, EC 2.4.2.1). Catalysed by purine-nucleoside phosphorylase: deoD.

Modules complete in this genome
Adenine ribonucleotide biosynthesis, IMP => ADP,ATP (M00049)
Pyrimidine deoxyribonucleotide biosynthesis, UDP => dTTP (M00938)
